# Microbial metabolism in diverse environments - Dendroctonus ponderosae (mountain pine beetle)
KEGG pathway dpa01120
Organism: Dendroctonus ponderosae (mountain pine beetle) (Eukaryotes > Animals > Insects > Coleoptera)
The steps and any description are KEGG's general ones. This genome's genes are matched to them by orthology.
Class: Pathway map

Pentose phosphate pathway (Pentose phosphate cycle) (module M00004, complete in this genome)
(1) beta-D-Glucose 6-phosphate <=> D-Glucono-1,5-lactone 6-phosphate. beta-D-Glucose 6-phosphate + NADP+ <=> D-Glucono-1,5-lactone 6-phosphate + NADPH + H+ (R02736, EC 1.1.1.363, 1.1.1.49). Catalysed by glucose-6-phosphate 1-dehydrogenase: Zw (109533811). Alternatively: beta-D-Glucose 6-phosphate + NAD+ <=> D-Glucono-1,5-lactone 6-phosphate + NADH + H+ (R10907, EC 1.1.1.363). Catalysed by glucose-6-phosphate 1-dehydrogenase: Zw.
(2) D-Glucono-1,5-lactone 6-phosphate <=> 6-Phospho-D-gluconate. D-Glucono-1,5-lactone 6-phosphate + H2O <=> 6-Phospho-D-gluconate (R02035, EC 3.1.1.31). Catalysed by 6-phosphogluconolactonase: 109538969.
(3) 6-Phospho-D-gluconate <=> D-Ribulose 5-phosphate. 6-Phospho-D-gluconate + NADP+ <=> D-Ribulose 5-phosphate + CO2 + NADPH + H+ (R01528, EC 1.1.1.44). Catalysed by 6-phosphogluconate dehydrogenase: 109540777. Alternatively: 6-Phospho-D-gluconate + NAD+ <=> D-Ribulose 5-phosphate + CO2 + NADH + H+ (R10221, EC 1.1.1.343). Catalysed by 6-phosphogluconate dehydrogenase: 109540777.
(4) D-Ribulose 5-phosphate <=> D-Xylulose 5-phosphate (R01529, EC 5.1.3.1). Catalysed by ribulose-phosphate 3-epimerase: Rpe (109539799).
(5) From the product of step 3: D-Ribulose 5-phosphate <=> D-Ribose 5-phosphate. D-Ribose 5-phosphate <=> D-Ribulose 5-phosphate (R01056, EC 5.3.1.6). Catalysed by ribose 5-phosphate isomerase A: 109545941.
(6) D-Ribose 5-phosphate + D-Xylulose 5-phosphate <=> Sedoheptulose 7-phosphate + D-Glyceraldehyde 3-phosphate. Sedoheptulose 7-phosphate + D-Glyceraldehyde 3-phosphate <=> D-Ribose 5-phosphate + D-Xylulose 5-phosphate (R01641, EC 2.2.1.1). Catalysed by transketolase: 109540947, 109544317.
(7) Sedoheptulose 7-phosphate + D-Glyceraldehyde 3-phosphate <=> D-Erythrose 4-phosphate + D-Fructose 6-phosphate (R08575, EC 2.2.1.2). Catalysed by transaldolase: 109535002.
(8) D-Erythrose 4-phosphate + D-Xylulose 5-phosphate <=> D-Fructose 6-phosphate + D-Glyceraldehyde 3-phosphate. D-Fructose 6-phosphate + D-Glyceraldehyde 3-phosphate <=> D-Erythrose 4-phosphate + D-Xylulose 5-phosphate (R01067, EC 2.2.1.1). Catalysed by transketolase: 109540947, 109544317.
(9) D-Fructose 6-phosphate <=> alpha-D-Glucose 6-phosphate. alpha-D-Glucose 6-phosphate <=> D-Fructose 6-phosphate (R13199, EC 5.3.1.9). Catalysed by glucose-6-phosphate isomerase: 109544150, 125502369.
(10) alpha-D-Glucose 6-phosphate <=> beta-D-Glucose 6-phosphate (R02739, EC 5.1.3.15, 5.3.1.9). Catalysed by glucose-6-phosphate 1-epimerase: 109537301, 109538006; glucose-6-phosphate isomerase: 109544150, 125502369.

Reductive pentose phosphate cycle (Calvin cycle) (module M00165, partly present)
(1) CO2 + D-Ribulose 1,5-bisphosphate <=> 3-Phospho-D-glycerate. Reaction R00024. No gene is listed for this step.
(2) 3-Phospho-D-glycerate <=> 3-Phospho-D-glyceroyl phosphate. ATP + 3-Phospho-D-glycerate <=> ADP + 3-Phospho-D-glyceroyl phosphate (R01512, EC 2.7.2.3). Catalysed by phosphoglycerate kinase: 109543741.
(3) 3-Phospho-D-glyceroyl phosphate <=> D-Glyceraldehyde 3-phosphate. D-Glyceraldehyde 3-phosphate + Orthophosphate + NAD+ <=> 3-Phospho-D-glyceroyl phosphate + NADH + H+ (R01061, EC 1.2.1.12). Catalysed by glyceraldehyde 3-phosphate dehydrogenase (phosphorylating): 109542394, 109544583.
(4) D-Glyceraldehyde 3-phosphate <=> Glycerone phosphate (R01015, EC 5.3.1.1). Catalysed by triosephosphate isomerase (TIM): Tpi (109535621).
(5) D-Glyceraldehyde 3-phosphate + Glycerone phosphate <=> D-Fructose 1,6-bisphosphate. D-Fructose 1,6-bisphosphate <=> Glycerone phosphate + D-Glyceraldehyde 3-phosphate (R01068, EC 4.1.2.13). Catalysed by fructose-bisphosphate aldolase, class I: 109543746, 125504130.
(6) D-Fructose 1,6-bisphosphate <=> D-Fructose 6-phosphate. D-Fructose 1,6-bisphosphate + H2O <=> D-Fructose 6-phosphate + Orthophosphate (R00762, EC 3.1.3.11). Catalysed by fructose-1,6-bisphosphatase I: 109535429.
(7) D-Fructose 6-phosphate + D-Glyceraldehyde 3-phosphate <=> D-Erythrose 4-phosphate + D-Xylulose 5-phosphate. Reaction R01067 (109540947, 109544317), as in step 8 of module M00004.
(8) D-Erythrose 4-phosphate + Glycerone phosphate <=> Sedoheptulose 1,7-bisphosphate. Sedoheptulose 1,7-bisphosphate <=> Glycerone phosphate + D-Erythrose 4-phosphate (R01829, EC 4.1.2.13). Catalysed by fructose-bisphosphate aldolase, class I: 109543746, 125504130.
(9) From the product of step 7: D-Erythrose 4-phosphate + D-Fructose 6-phosphate <=> Sedoheptulose 7-phosphate + D-Glyceraldehyde 3-phosphate. Reaction R08575 (109535002), as in step 7 of module M00004.
(10) From the product of step 8: Sedoheptulose 1,7-bisphosphate <=> Sedoheptulose 7-phosphate. Reaction R01845. No gene is listed for this step.
(11) Sedoheptulose 7-phosphate + D-Glyceraldehyde 3-phosphate <=> D-Ribose 5-phosphate + D-Xylulose 5-phosphate. Reaction R01641 (109540947, 109544317), as in step 6 of module M00004.
(12) D-Ribose 5-phosphate <=> D-Ribulose 5-phosphate. Reaction R01056 (109545941), as in step 5 of module M00004.
(13) From the product of step 11: D-Xylulose 5-phosphate <=> D-Ribulose 5-phosphate. Reaction R01529 (Rpe), as in step 4 of module M00004.
(14) D-Ribulose 5-phosphate <=> D-Ribulose 1,5-bisphosphate. Reaction R01523. No gene is listed for this step.

Further reactions
* Acetyl-CoA <=> Malonyl-CoA. ATP + Acetyl-CoA + HCO3- <=> ADP + Orthophosphate + Malonyl-CoA (R00742, EC 6.4.1.2). Catalysed by acetyl-CoA carboxylase / biotin carboxylase 1: 109537075.
* 3-Hydroxypropionyl-CoA <=> Propenoyl-CoA. 3-Hydroxypropionyl-CoA <=> Propenoyl-CoA + H2O (R03045, EC 4.2.1.17). Catalysed by enoyl-CoA hydratase: 109544658, 125505541; enoyl-CoA hydratase / long-chain 3-hydroxyacyl-CoA dehydrogenase: Mtpalpha (109535049).
* Propanoyl-CoA <=> (S)-Methylmalonyl-CoA. ATP + Propanoyl-CoA + HCO3- <=> ADP + Orthophosphate + (S)-Methylmalonyl-CoA (R01859, EC 6.4.1.3). Catalysed by propionyl-CoA carboxylase alpha subunit: 109533138; propionyl-CoA carboxylase beta subunit: 109534436.
* Succinate <=> Fumarate. Quinone + Succinate <=> Hydroquinone + Fumarate (R02164, EC 1.3.5.1). Catalysed by succinate dehydrogenase (ubiquinone) flavoprotein subunit: 109536492, SdhA (109536623); succinate dehydrogenase (ubiquinone) iron-sulfur subunit: SdhB (109545569), 109546577; succinate dehydrogenase (ubiquinone) cytochrome b560 subunit: 109541493; succinate dehydrogenase (ubiquinone) membrane anchor subunit: SdhD (109540617).
* Fumarate <=> (S)-Malate. (S)-Malate <=> Fumarate + H2O (R01082, EC 4.2.1.2). Catalysed by fumarate hydratase, class II: 109546688.
* Crotonoyl-CoA <=> (S)-3-Hydroxybutanoyl-CoA. (S)-3-Hydroxybutanoyl-CoA <=> Crotonoyl-CoA + H2O (R03026, EC 4.2.1.17). Catalysed by enoyl-CoA hydratase: 109544658, 125505541; enoyl-CoA hydratase / long-chain 3-hydroxyacyl-CoA dehydrogenase: Mtpalpha.
* (S)-3-Hydroxybutanoyl-CoA <=> Acetoacetyl-CoA. (S)-3-Hydroxybutanoyl-CoA + NAD+ <=> Acetoacetyl-CoA + NADH + H+ (R01975, EC 1.1.1.35). Catalysed by 3-hydroxyacyl-CoA dehydrogenase: 109544547.
* Acetoacetyl-CoA <=> Acetyl-CoA. 2 Acetyl-CoA <=> CoA + Acetoacetyl-CoA (R00238, EC 2.3.1.9). Catalysed by acetyl-CoA C-acetyltransferase: Acat2 (109533848), Acat1 (109540574).
* Pyruvate <=> Oxaloacetate. ATP + Pyruvate + HCO3- <=> ADP + Orthophosphate + Oxaloacetate (R00344, EC 6.4.1.1). Catalysed by pyruvate carboxylase: 109533042.
* Oxaloacetate <=> (S)-Malate. (S)-Malate + NAD+ <=> Oxaloacetate + NADH + H+ (R00342, EC 1.1.1.37). Catalysed by malate dehydrogenase: Mdh1 (109544302); malate dehydrogenase: 109535074, 109535207, 109535522, 109544642, Mdh2 (109546794).
* 2-Oxoglutarate <=> Isocitrate. Isocitrate + NADP+ <=> 2-Oxoglutarate + CO2 + NADPH + H+ (R00267, EC 1.1.1.42). Catalysed by isocitrate dehydrogenase: 109535539, 109539869, 125504113, 125504706.
* Isocitrate <=> cis-Aconitate. Isocitrate <=> cis-Aconitate + H2O (R01900, EC 4.2.1.3). Catalysed by aconitate hydratase: 109541686, 109545301.
* cis-Aconitate <=> Citrate. Citrate <=> cis-Aconitate + H2O (R01325, EC 4.2.1.3). Catalysed by aconitate hydratase: 109541686, 109545301.
* Citrate <=> Acetyl-CoA. ATP + Citrate + CoA <=> ADP + Orthophosphate + Acetyl-CoA + Oxaloacetate (R00352, EC 2.3.3.8). Catalysed by ATP citrate (pro-S)-lyase: 109541269.
* Oxaloacetate + Acetyl-CoA <=> Citrate. Citrate + CoA <=> Acetyl-CoA + H2O + Oxaloacetate (R00351, EC 2.3.3.1). Catalysed by citrate synthase: kdn (109540322).
* Isocitrate <=> Oxalosuccinate. Isocitrate + NADP+ <=> Oxalosuccinate + NADPH + H+ (R01899, EC 1.1.1.42). Catalysed by isocitrate dehydrogenase: 109535539, 109539869, 125504113, 125504706.
* Oxalosuccinate <=> 2-Oxoglutarate. Oxalosuccinate <=> 2-Oxoglutarate + CO2 (R00268, EC 1.1.1.42). Catalysed by isocitrate dehydrogenase: 109535539, 109539869, 125504113, 125504706.
* 2-Oxoglutarate <=> L-Glutamate. L-Glutamate + NADP+ + H2O <=> 2-Oxoglutarate + Ammonia + NADPH + H+ (R00248, EC 1.4.1.3). Catalysed by glutamate dehydrogenase (NAD(P)+): 109534660, 109540741, Gdh (109543076).
* Glutaryl-CoA <=> Crotonoyl-CoA. Glutaryl-CoA + Electron-transferring flavoprotein <=> Crotonoyl-CoA + Reduced electron-transferring flavoprotein + CO2 (R02488, EC 1.3.8.6). Catalysed by glutaryl-CoA dehydrogenase: 109538014.
* L-2-Aminoadipate <=> 2-Oxoadipate. L-2-Aminoadipate + 2-Oxoglutarate <=> 2-Oxoadipate + L-Glutamate (R01939, EC 2.6.1.39). Catalysed by kynurenine/2-aminoadipate aminotransferase: 109533718, 125502366, 125502771.
* Glycine <=> L-Serine. 5,10-Methylenetetrahydrofolate + Glycine + H2O <=> Tetrahydrofolate + L-Serine (R00945, EC 2.1.2.1). Catalysed by glycine hydroxymethyltransferase: Shmt (109538262).
* L-Serine <=> Hydroxypyruvate. L-Serine + Glyoxylate <=> Hydroxypyruvate + Glycine (R00588, EC 2.6.1.45). Catalysed by alanine-glyoxylate transaminase / serine-glyoxylate transaminase / serine-pyruvate transaminase: 109546645.
* Hydroxypyruvate <=> D-Glycerate. D-Glycerate + NAD+ <=> Hydroxypyruvate + NADH + H+ (R01388, EC 1.1.1.81). Catalysed by glyoxylate/hydroxypyruvate reductase: 109536909, 109545267.
* D-Glycerate <=> 2-Phospho-D-glycerate. D-Glycerate + ATP <=> 2-Phospho-D-glycerate + ADP (R08572, EC 2.7.1.165). Catalysed by glycerate 2-kinase: 109545099.
* 2-Phospho-D-glycerate <=> Phosphoenolpyruvate. 2-Phospho-D-glycerate <=> Phosphoenolpyruvate + H2O (R00658, EC 4.2.1.11). Catalysed by enolase 1/2/3: 109542795, 109546154.
* 5-Carboxy-2-pentenoyl-CoA <=> (3S)-3-Hydroxyadipyl-CoA. 5-Carboxy-2-pentenoyl-CoA + H2O <=> (3S)-3-Hydroxyadipyl-CoA (R06942, EC 4.2.1.17). Catalysed by enoyl-CoA hydratase: 109544658, 125505541; enoyl-CoA hydratase / long-chain 3-hydroxyacyl-CoA dehydrogenase: Mtpalpha.
* (3S)-3-Hydroxyadipyl-CoA <=> 3-Oxoadipyl-CoA. (3S)-3-Hydroxyadipyl-CoA + NAD+ <=> 3-Oxoadipyl-CoA + NADH + H+ (R06941, EC 1.1.1.35). Catalysed by 3-hydroxyacyl-CoA dehydrogenase: 109544547.
* Oxaloacetate <=> L-Aspartate. L-Aspartate + 2-Oxoglutarate <=> Oxaloacetate + L-Glutamate (R00355, EC 2.6.1.1). Catalysed by aspartate aminotransferase, cytoplasmic: Got1 (109534748), 109542327; aspartate aminotransferase, mitochondrial: Got2 (109546732).
* Pyruvate <=> L-Alanine. L-Alanine + 2-Oxoglutarate <=> Pyruvate + L-Glutamate (R00258, EC 2.6.1.2). Catalysed by alanine transaminase: 109535880.
* Acetate <=> Acetyl-CoA. ATP + Acetate + CoA <=> AMP + Diphosphate + Acetyl-CoA (R00235, EC 6.2.1.1). Catalysed by acetyl-CoA synthetase: 109541836, AcCoAS (109541837).
* Formate + Tetrahydrofolate <=> 10-Formyltetrahydrofolate. Tetrahydrofolate + Formate + ATP <=> ADP + Orthophosphate + 10-Formyltetrahydrofolate (R00943, EC 6.3.4.3). Catalysed by methylenetetrahydrofolate dehydrogenase (NADP+) / methenyltetrahydrofolate cyclohydrolase / formyltetrahydrofolate synthetase: 109533007, pug (109542585).
* 10-Formyltetrahydrofolate <=> 5,10-Methenyltetrahydrofolate. 5,10-Methenyltetrahydrofolate + H2O <=> 10-Formyltetrahydrofolate + H+ (R01655, EC 3.5.4.9). Catalysed by methylenetetrahydrofolate dehydrogenase (NADP+) / methenyltetrahydrofolate cyclohydrolase / formyltetrahydrofolate synthetase: 109533007, pug.
* 5,10-Methenyltetrahydrofolate <=> 5,10-Methylenetetrahydrofolate. 5,10-Methylenetetrahydrofolate + NADP+ <=> 5,10-Methenyltetrahydrofolate + NADPH (R01220, EC 1.5.1.5). Catalysed by methylenetetrahydrofolate dehydrogenase (NADP+) / methenyltetrahydrofolate cyclohydrolase / formyltetrahydrofolate synthetase: 109533007, pug.
* (2R)-3-Sulfolactate <=> 3-Sulfopyruvate. (2R)-3-Sulfolactate + NAD+ <=> 3-Sulfopyruvate + NADH + H+ (R07136, EC 1.1.1.37). Catalysed by malate dehydrogenase: Mdh1; malate dehydrogenase: 109535074, 109535207, 109535522, 109544642, Mdh2.
* 3-Oxopropanoate <=> Acetyl-CoA. 3-Oxopropanoate + CoA + NAD+ <=> Acetyl-CoA + CO2 + NADH + H+ (R00705, EC 1.2.1.18, 1.2.1.27). Catalysed by malonate-semialdehyde dehydrogenase (acetylating) / methylmalonate-semialdehyde dehydrogenase: 109543983.
* 3-Oxopropanoate <=> Acetyl-CoA. 3-Oxopropanoate + CoA + NADP+ <=> Acetyl-CoA + CO2 + NADPH + H+ (R00706, EC 1.2.1.18). Catalysed by malonate-semialdehyde dehydrogenase (acetylating) / methylmalonate-semialdehyde dehydrogenase: 109543983.
* D-Fructose 6-phosphate <=> D-Fructose 1,6-bisphosphate. ATP + D-Fructose 6-phosphate <=> ADP + D-Fructose 1,6-bisphosphate (R00756, EC 2.7.1.11). Catalysed by 6-phosphofructokinase 1: 109534379, 125504694, 125504698.
* (S)-Malate <=> Pyruvate + CO2. (S)-Malate + NADP+ <=> Pyruvate + CO2 + NADPH + H+ (R00216, EC 1.1.1.40). Catalysed by malate dehydrogenase (oxaloacetate-decarboxylating)(NADP+): Men-b (109540415), 109541249.
* Sulfate <=> Adenylyl sulfate. ATP + Sulfate <=> Diphosphate + Adenylyl sulfate (R00529, EC 2.7.7.4). Catalysed by 3'-phosphoadenosine 5'-phosphosulfate synthase: 109535795, 109544801, 125505335.
* Adenylyl sulfate <=> 3'-Phosphoadenylyl sulfate. ATP + Adenylyl sulfate <=> ADP + 3'-Phosphoadenylyl sulfate (R00509, EC 2.7.1.25). Catalysed by 3'-phosphoadenosine 5'-phosphosulfate synthase: 109535795, 109544801, 125505335.
* Acetaldehyde <=> Acetate. Acetaldehyde + NAD+ + H2O <=> Acetate + NADH + H+ (R00710, EC 1.2.1.3). Catalysed by aldehyde dehydrogenase (NAD+): 109538341, 109543090, 109544599, 125504277; aldehyde dehydrogenase family 7 member A1: Aldh7A1 (109541213).
* Acetaldehyde <=> Acetate. Acetaldehyde + NADP+ + H2O <=> Acetate + NADPH + H+ (R00711, EC 1.2.1.5). Catalysed by aldehyde dehydrogenase (NAD(P)+): 109536810, 109544487.
* Glycolate <=> Glyoxylate. Glycolate + NADP+ <=> Glyoxylate + NADPH + H+ (R00465, EC 1.1.1.79). Catalysed by glyoxylate/hydroxypyruvate reductase: 109536909, 109545267.
* Glycolate <=> Glyoxylate. Glycolate + Oxygen <=> Glyoxylate + Hydrogen peroxide (R00475, EC 1.1.3.15). Catalysed by (S)-2-hydroxy-acid oxidase: 109539876.
* 3-Hydroxypropanoate <=> 3-Oxopropanoate. 3-Hydroxypropanoate + NAD+ <=> 3-Oxopropanoate + NADH + H+ (R01608, EC 1.1.1.59). Catalysed by 3-hydroxyisobutyrate/3-hydroxypropionate dehydrogenase: 109536371.
* Succinate <=> Succinyl-CoA. ITP + Succinate + CoA <=> IDP + Orthophosphate + Succinyl-CoA (R00727, EC 6.2.1.4). Catalysed by succinyl-CoA synthetase alpha subunit: 109540887, 109542783; succinyl-CoA synthetase beta subunit: 109538553, ScsbetaG (109541046), 125503915.
* Fumarate + Acetoacetate <=> 4-Fumarylacetoacetate. Acetoacetate + Fumarate <=> 4-Fumarylacetoacetate + H2O (R01364, EC 3.7.1.2). Catalysed by fumarylacetoacetase: Faa (109540659).
* Pyruvate <=> Phosphoenolpyruvate. ATP + Pyruvate <=> ADP + Phosphoenolpyruvate (R00200, EC 2.7.1.40). Catalysed by pyruvate kinase: 109542831, 109544694.
* Pyruvate <=> Acetyl-CoA. Pyruvate + CoA + NAD+ <=> Acetyl-CoA + CO2 + NADH + H+ (R00209, EC 1.2.1.104). Catalysed by pyruvate dehydrogenase E1 component subunit alpha: 109535401, 109546449; pyruvate dehydrogenase E1 component subunit beta: Pdhb (109543900); dihydrolipoyl dehydrogenase: 109543161; pyruvate dehydrogenase E2 component (dihydrolipoyllysine-residue acetyltransferase): 109544598.
* Oxaloacetate <=> Phosphoenolpyruvate. GTP + Oxaloacetate <=> GDP + Phosphoenolpyruvate + CO2 (R00431, EC 4.1.1.32). Catalysed by phosphoenolpyruvate carboxykinase (GTP): 109533666.
* Oxaloacetate <=> Phosphoenolpyruvate. ITP + Oxaloacetate <=> IDP + Phosphoenolpyruvate + CO2 (R00726, EC 4.1.1.32). Catalysed by phosphoenolpyruvate carboxykinase (GTP): 109533666.
* L-Glutamate <=> L-Glutamine. 2 L-Glutamate + NAD+ <=> L-Glutamine + 2-Oxoglutarate + NADH + H+ (R00093, EC 1.4.1.14). Catalysed by glutamate synthase (NADH): 109543624, 125503707.
* L-Glutamate <=> 2-Oxoglutarate. L-Glutamate + NAD+ + H2O <=> 2-Oxoglutarate + Ammonia + NADH + H+ (R00243, EC 1.4.1.3). Catalysed by glutamate dehydrogenase (NAD(P)+): 109534660, 109540741, Gdh.
* 2-Oxoglutarate <=> Succinyl-CoA. 2-Oxoglutarate + CoA + NAD+ <=> Succinyl-CoA + CO2 + NADH + H+ (R08549, EC 1.2.1.105). Catalysed by 2-oxoglutarate dehydrogenase E1 component: 109538591, 109539873, 125503943; dihydrolipoyl dehydrogenase: 109543161; 2-oxoglutarate dehydrogenase E2 component (dihydrolipoamide succinyltransferase): 109542586.
* L-Glutamate <=> 4-Aminobutanoate. L-Glutamate <=> 4-Aminobutanoate + CO2 (R00261, EC 4.1.1.15). Catalysed by glutamate decarboxylase: 109540672.
* 4-Aminobutanoate <=> Succinate semialdehyde. 4-Aminobutanoate + 2-Oxoglutarate <=> Succinate semialdehyde + L-Glutamate (R01648, EC 2.6.1.19). Catalysed by 4-aminobutyrate aminotransferase / (S)-3-amino-2-methylpropionate transaminase: 109539078, 109539656.
* L-Glutamate <=> L-Glutamyl-tRNA(Glu). tRNA(Glu) + L-Glutamate + ATP <=> L-Glutamyl-tRNA(Glu) + Diphosphate + AMP (R05578, EC 6.1.1.17). Catalysed by glutamyl-tRNA synthetase: GluRS-m (109537485); bifunctional glutamyl/prolyl-tRNA synthetase: 109537211.
* 5-Aminolevulinate <=> Porphobilinogen. 2 5-Aminolevulinate <=> Porphobilinogen + 2 H2O (R00036, EC 4.2.1.24). Catalysed by porphobilinogen synthase: 109541745.
* Porphobilinogen <=> Hydroxymethylbilane. 4 Porphobilinogen + H2O <=> Hydroxymethylbilane + 4 Ammonia (R00084, EC 2.5.1.61). Catalysed by hydroxymethylbilane synthase: l(3)02640 (109544860).
* Hydroxymethylbilane <=> Uroporphyrinogen III. Hydroxymethylbilane <=> Uroporphyrinogen III + H2O (R03165, EC 4.2.1.75). Catalysed by uroporphyrinogen-III synthase: 109535070.
* Isocitrate <=> 2-Oxoglutarate. Isocitrate + NAD+ <=> 2-Oxoglutarate + CO2 + NADH + H+ (R00709, EC 1.1.1.41). Catalysed by isocitrate dehydrogenase (NAD+): Idh3g (109533826), 109542408, Idh3a (109542884), Idh3b (109545576).
* 3-Phospho-D-glycerate <=> 3-Phosphonooxypyruvate. 3-Phospho-D-glycerate + NAD+ <=> 3-Phosphonooxypyruvate + NADH + H+ (R01513, EC 1.1.1.95). Catalysed by D-3-phosphoglycerate dehydrogenase / 2-oxoglutarate reductase: 109536037.
* D-Ribose 5-phosphate <=> 5-Phospho-alpha-D-ribose 1-diphosphate. ATP + D-Ribose 5-phosphate <=> AMP + 5-Phospho-alpha-D-ribose 1-diphosphate (R01049, EC 2.7.6.1). Catalysed by ribose-phosphate pyrophosphokinase: Prps (109541758).
* L-2-Aminoadipate 6-semialdehyde <=> L-2-Aminoadipate. L-2-Aminoadipate 6-semialdehyde + NAD+ + H2O <=> L-2-Aminoadipate + NADH + H+ (R03102, EC 1.2.1.31). Catalysed by aldehyde dehydrogenase family 7 member A1: Aldh7A1.
* L-2-Aminoadipate 6-semialdehyde <=> L-2-Aminoadipate. L-2-Aminoadipate 6-semialdehyde + NADP+ + H2O <=> L-2-Aminoadipate + NADPH + H+ (R03103, EC 1.2.1.31). Catalysed by aldehyde dehydrogenase family 7 member A1: Aldh7A1.
* L-Serine <=> 5,10-Methylenetetrahydromethanopterin. L-Serine + 5,6,7,8-Tetrahydromethanopterin <=> 5,10-Methylenetetrahydromethanopterin + Glycine + H2O (R09099, EC 2.1.2.1). Catalysed by glycine hydroxymethyltransferase: Shmt.
* 2-Phospho-D-glycerate <=> 3-Phospho-D-glycerate (R01518, EC 5.4.2.11). Catalysed by 2,3-bisphosphoglycerate-dependent phosphoglycerate mutase: 109537968, 109543222.
* alpha-D-Glucose 6-phosphate <=> beta-D-Fructose 6-phosphate (R02740, EC 5.3.1.9). Catalysed by glucose-6-phosphate isomerase: 109544150, 125502369.
* Homogentisate <=> 4-Maleylacetoacetate. Homogentisate + Oxygen <=> 4-Maleylacetoacetate (R02519, EC 1.13.11.5). Catalysed by homogentisate 1,2-dioxygenase: 109544586.
* 4-Maleylacetoacetate <=> 4-Fumarylacetoacetate (R03181, EC 5.2.1.2). Catalysed by maleylacetoacetate isomerase: 109536337.
* 3-Fumarylpyruvate <=> Fumarate + Pyruvate. 3-Fumarylpyruvate + H2O <=> Fumarate + Pyruvate (R01085, EC 3.7.1.5). Catalysed by acylpyruvate hydrolase: 109546950.
* S-(Hydroxymethyl)glutathione <=> S-Formylglutathione. S-(Hydroxymethyl)glutathione + NAD+ <=> S-Formylglutathione + NADH + H+ (R06983, EC 1.1.1.284). Catalysed by S-(hydroxymethyl)glutathione dehydrogenase / alcohol dehydrogenase: Fdh (109537737).
* S-Formylglutathione <=> Formate. S-Formylglutathione + H2O <=> Formate + Glutathione (R00527, EC 3.1.2.12). Catalysed by S-formylglutathione hydrolase: 109537473.
* Xanthine <=> Urate. Xanthine + NAD+ + H2O <=> Urate + NADH + H+ (R02103, EC 1.17.1.4). Catalysed by xanthine dehydrogenase/oxidase: 109536954.
* Ammonia <=> L-Glutamine. ATP + L-Glutamate + Ammonia <=> ADP + Orthophosphate + L-Glutamine (R00253, EC 6.3.1.2). Catalysed by glutamine synthetase: BBS5 (109542833), 109546372, 109546388.
* 3'-Phosphoadenylyl sulfate <=> Adenylyl sulfate. 3'-Phosphoadenylyl sulfate + H2O <=> Adenylyl sulfate + Orthophosphate (R00508, EC 3.1.3.7). Catalysed by 3'(2'), 5'-bisphosphate nucleotidase: 109535078; Golgi-resident PAP phosphatase: 109541950.
* Sulfite <=> Sulfate. Sulfite + Oxygen + H2O <=> Sulfate + Hydrogen peroxide (R00533, EC 1.8.3.1). Catalysed by sulfite oxidase: shop (109542825).
* Hydrogen sulfide <=> S-Sulfanylglutathione. Hydrogen sulfide + Glutathione + Quinone <=> S-Sulfanylglutathione + Hydroquinone (R11929, EC 1.8.5.8). Catalysed by eukaryotic sulfide quinone oxidoreductase: Sqor (109536361).
* S-Sulfanylglutathione <=> Sulfite. S-Sulfanylglutathione + Oxygen + H2O <=> Glutathione + Sulfite (R08678, EC 1.13.11.18). Catalysed by sulfur dioxygenase: 109546090.
* Methanethiol <=> Hydrogen sulfide. Methanethiol + Oxygen + H2O <=> Hydrogen sulfide + Formaldehyde + Hydrogen peroxide (R01851, EC 1.8.3.4). Catalysed by methanethiol oxidase: 109545541.
* D-Glucose 1-phosphate <=> UDP-glucose. UTP + D-Glucose 1-phosphate <=> Diphosphate + UDP-glucose (R00289, EC 2.7.7.9). Catalysed by UTP--glucose-1-phosphate uridylyltransferase: 109542652.
* UDP-glucose <=> UDP-glucuronate. UDP-glucose + H2O + 2 NAD+ <=> UDP-glucuronate + 2 NADH + 2 H+ (R00286, EC 1.1.1.22). Catalysed by UDPglucose 6-dehydrogenase: sgl (109542277).
* O-Phospho-L-serine <=> L-Serine. O-Phospho-L-serine + H2O <=> L-Serine + Orthophosphate (R00582, EC 3.1.3.3). Catalysed by phosphoserine phosphatase: 109543959.
* Ethanol <=> Acetaldehyde. Ethanol + NADP+ <=> Acetaldehyde + NADPH + H+ (R00746, EC 1.1.1.2). Catalysed by alcohol dehydrogenase (NADP+): 109538143, 109544196, 109545183, 109545700.
* Ethanol <=> Acetaldehyde. Ethanol + NAD+ <=> Acetaldehyde + NADH + H+ (R00754, EC 1.1.1.1). Catalysed by S-(hydroxymethyl)glutathione dehydrogenase / alcohol dehydrogenase: Fdh.
* D-Fructose 1-phosphate <=> Glycerone phosphate. D-Fructose 1-phosphate <=> Glycerone phosphate + D-Glyceraldehyde (R02568, EC 4.1.2.13). Catalysed by fructose-bisphosphate aldolase, class I: 109543746, 125504130.
* alpha-D-Glucose <=> beta-D-Glucose (R01602, EC 5.1.3.3). Catalysed by aldose 1-epimerase: 109533964, 109546772.
* D-Glucono-1,5-lactone <=> D-Gluconic acid. D-Glucono-1,5-lactone + H2O <=> D-Gluconic acid (R01519, EC 3.1.1.17). Catalysed by gluconolactonase: 109546579, 109546586.
* beta-D-Glucose <=> beta-D-Glucose 6-phosphate. ATP + beta-D-Glucose <=> ADP + beta-D-Glucose 6-phosphate (R01600, EC 2.7.1.1). Catalysed by hexokinase: 109537604, 109537615, 109537752.
* alpha-D-Glucose <=> alpha-D-Glucose 6-phosphate. ATP + alpha-D-Glucose <=> ADP + alpha-D-Glucose 6-phosphate (R01786, EC 2.7.1.1). Catalysed by hexokinase: 109537604, 109537615, 109537752.
* D-Glucose 1-phosphate <=> alpha-D-Glucose 6-phosphate (R00959, EC 5.4.2.2). Catalysed by phosphoglucomutase: Pgm1 (109536999); phosphoglucomutase / phosphopentomutase: 109539625, 109544368.
* Butanoyl-CoA <=> Crotonoyl-CoA. Butanoyl-CoA + FAD <=> FADH2 + Crotonoyl-CoA (R01175, EC 1.3.8.1). Catalysed by butyryl-CoA dehydrogenase: 109542744, 109544050, 125504747.
* Benzoyl phosphate <=> Benzoate. Benzoyl phosphate + H2O <=> Benzoate + Orthophosphate (R01421, EC 3.6.1.7). Catalysed by acylphosphatase: 109540266.
* Pyridoxamine <=> Pyridoxal. Pyridoxamine + H2O + Oxygen <=> Pyridoxal + Ammonia + Hydrogen peroxide (R01710, EC 1.4.3.5). Catalysed by pyridoxamine 5'-phosphate oxidase: 109535151.
* Pyridoxine <=> Pyridoxal. Pyridoxine + Oxygen <=> Pyridoxal + Hydrogen peroxide (R01711, EC 1.4.3.5). Catalysed by pyridoxamine 5'-phosphate oxidase: 109535151.
* L-Threonine <=> Glycine. L-Threonine <=> Glycine + Acetaldehyde (R00751, EC 4.1.2.48). Catalysed by threonine aldolase: 109545346.
* Pectate <=> Digalacturonate. Pectate + H2O <=> Digalacturonate + Pectate (R02360, EC 3.2.1.15). Catalysed by polygalacturonase: 109535817, 109536082, 109538402, 109538475, 109539116, 109539462, 109540744, 109540745, 109540746, 109540749, 109543593, 109545345.
* (S)-Lactate <=> Pyruvate. (S)-Lactate + NAD+ <=> Pyruvate + NADH + H+ (R00703, EC 1.1.1.27). Catalysed by L-lactate dehydrogenase: 109533433, 109544880, 109544921.
* epsilon-Caprolactone <=> 6-Hydroxyhexanoic acid. epsilon-Caprolactone + H2O <=> 6-Hydroxyhexanoic acid (R03751, EC 3.1.1.17). Catalysed by gluconolactonase: 109546579, 109546586.
* 6-Hydroxyhexanoic acid <=> Adipate semialdehyde. 6-Hydroxyhexanoic acid + NADP+ <=> Adipate semialdehyde + NADPH + H+ (R05231, EC 1.1.1.2). Catalysed by alcohol dehydrogenase (NADP+): 109538143, 109544196, 109545183, 109545700.
* 3-Hydroxy-3-(4-methylpent-3-en-1-yl)glutaryl-CoA <=> 7-Methyl-3-oxo-6-octenoyl-CoA. 3-Hydroxy-3-(4-methylpent-3-en-1-yl)glutaryl-CoA <=> 7-Methyl-3-oxo-6-octenoyl-CoA + Acetate (R08090, EC 4.1.3.4). Catalysed by hydroxymethylglutaryl-CoA lyase: 109546571.
* 3-Hydroxy-5-methylhex-4-enoyl-CoA <=> 5-Methyl-3-oxo-4-hexenoyl-CoA. 3-Hydroxy-5-methylhex-4-enoyl-CoA + NAD+ <=> 5-Methyl-3-oxo-4-hexenoyl-CoA + NADH + H+ (R08094, EC 1.1.1.35). Catalysed by 3-hydroxyacyl-CoA dehydrogenase: 109544547.
* O-Phospho-L-serine <=> 3-Phosphonooxypyruvate. O-Phospho-L-serine + 2-Oxoglutarate <=> 3-Phosphonooxypyruvate + L-Glutamate (R04173, EC 2.6.1.52). Catalysed by phosphoserine aminotransferase: 109543110, 109546241.
* Chloroacetaldehyde <=> Chloroacetic acid. Chloroacetaldehyde + NAD+ + H2O <=> Chloroacetic acid + NADH + H+ (R05286, EC 1.2.1.3). Catalysed by aldehyde dehydrogenase (NAD+): 109538341, 109543090, 109544599, 125504277.
* trans-3-Chloro-2-propene-1-ol <=> trans-3-Chloroallyl aldehyde. trans-3-Chloro-2-propene-1-ol + NAD+ <=> trans-3-Chloroallyl aldehyde + NADH + H+ (R05233, EC 1.1.1.1). Catalysed by S-(hydroxymethyl)glutathione dehydrogenase / alcohol dehydrogenase: Fdh.
* trans-3-Chloroallyl aldehyde <=> trans-3-Chloroacrylic acid. trans-3-Chloroallyl aldehyde + H2O <=> trans-3-Chloroacrylic acid + 2 H+ (R05237, EC 1.2.1.3). Catalysed by aldehyde dehydrogenase (NAD+): 109538341, 109543090, 109544599, 125504277.
* cis-3-Chloro-2-propene-1-ol <=> cis-3-Chloroallyl aldehyde. cis-3-Chloro-2-propene-1-ol + NAD+ <=> cis-3-Chloroallyl aldehyde + NADH + H+ (R05234, EC 1.1.1.1). Catalysed by S-(hydroxymethyl)glutathione dehydrogenase / alcohol dehydrogenase: Fdh.
* cis-3-Chloroallyl aldehyde <=> cis-3-Chloroacrylic acid. cis-3-Chloroallyl aldehyde + H2O <=> cis-3-Chloroacrylic acid + 2 H+ (R05238, EC 1.2.1.3). Catalysed by aldehyde dehydrogenase (NAD+): 109538341, 109543090, 109544599, 125504277.
* Phenylacetaldehyde <=> Phenylacetic acid. Phenylacetaldehyde + NAD+ + H2O <=> Phenylacetic acid + NADH + H+ (R02536, EC 1.2.1.5). Catalysed by aldehyde dehydrogenase (NAD(P)+): 109536810, 109544487.
* Phenylacetaldehyde <=> Phenylacetic acid. Phenylacetaldehyde + NADP+ + H2O <=> Phenylacetic acid + NADPH + H+ (R02537, EC 1.2.1.5). Catalysed by aldehyde dehydrogenase (NAD(P)+): 109536810, 109544487.
* 1-Hydroxymethylnaphthalene <=> 1-Naphthaldehyde. 1-Hydroxymethylnaphthalene + NAD+ <=> 1-Naphthaldehyde + NADH + H+ (R06917, EC 1.1.1.1). Catalysed by S-(hydroxymethyl)glutathione dehydrogenase / alcohol dehydrogenase: Fdh.
* (2-Naphthyl)methanol <=> 2-Naphthaldehyde. (2-Naphthyl)methanol + NAD+ <=> 2-Naphthaldehyde + NADH + H+ (R06927, EC 1.1.1.1). Catalysed by S-(hydroxymethyl)glutathione dehydrogenase / alcohol dehydrogenase: Fdh.
* L-Fuconate <=> 2-Dehydro-3-deoxy-L-fuconate. L-Fuconate <=> 2-Dehydro-3-deoxy-L-fuconate + H2O (R03688, EC 4.2.1.68). Catalysed by L-fuconate dehydratase: 109539630.

Other genes on the map
* 109536035: alpha-methylacyl-CoA racemase [K01796; EC 5.1.99.4]

Modules complete in this genome
* Pentose phosphate pathway (Pentose phosphate cycle) (M00004)
* Pentose phosphate pathway, oxidative phase, glucose-6P => ribulose-5P (M00006)
* Pentose phosphate pathway, non-oxidative phase, fructose-6P => ribose-5P (M00007)
